A KEGG organism pathway
Organism: Acinetobacter baumannii AB5075-UW (Prokaryotes > Bacteria > other Gammaproteobacteria > Acinetobacter)
The steps and any description are KEGG's general ones. This genome's genes are matched to them by orthology.

Reaction sequence 1 (genes listed for only part of it):
1. Triacylglycerol => 1,2-Diacyl-sn-glycerol. Triacylglycerol + H2O <=> 1,2-Diacyl-sn-glycerol + Fatty acid (R02250, EC 3.1.1.3). Catalysed by triacylglycerol lipase: ABUW_0324.
2. 1,2-Diacyl-sn-glycerol => 1-Acylglycerol. 1,2-Diacyl-sn-glycerol + H2O <=> 1-Acylglycerol + Fatty acid (R02687, EC 3.1.1.3). Catalysed by triacylglycerol lipase: ABUW_0324.
3. 1-Acylglycerol => Glycerol. Reaction R01351. No gene is listed for this step.

Further reactions:
sn-Glycerol 3-phosphate => 1-Acyl-sn-glycerol 3-phosphate. sn-Glycerol 3-phosphate + Acyl-CoA <=> 1-Acyl-sn-glycerol 3-phosphate + CoA (R00851, EC 2.3.1.15). Catalysed by glycerol-3-phosphate O-acyltransferase: plsB (ABUW_0395).
1,2-Diacyl-sn-glycerol => Triacylglycerol. Triacylglycerol + CoA <=> 1,2-Diacyl-sn-glycerol + Acyl-CoA (R02251, EC 2.3.1.20). Catalysed by wax synthase / diacylglycerol O-acyltransferase: wax-dgaT (ABUW_0721).
Glycerol => sn-Glycerol 3-phosphate. ATP + Glycerol <=> ADP + sn-Glycerol 3-phosphate (R00847, EC 2.7.1.30). Catalysed by glycerol kinase: glpK (ABUW_0911).
1,2-Diacyl-sn-glycerol => Phosphatidate. ATP + 1,2-Diacyl-sn-glycerol <=> ADP + Phosphatidate (R02240, EC 2.7.1.107). Catalysed by diacylglycerol kinase (ATP): dgkA (ABUW_0919).
D-Glycerate => 2-Phospho-D-glycerate. D-Glycerate + ATP <=> 2-Phospho-D-glycerate + ADP (R08572, EC 2.7.1.165). Catalysed by glycerate 2-kinase: ABUW_0943.

The pathway described above: Glycerolipid metabolism - Acinetobacter baumannii AB5075-UW
KEGG pathway aban00561
Class: Metabolism > Lipid metabolism
